Thiamine metabolism in Rhodococcus aetherivorans
Subsystem of KBase model GCF_000982715.1, a genome-scale metabolic model of Rhodococcus aetherivorans. It holds 6 reactions and 4 genes.
The model file names no subsystems; reactions are grouped by the subsystem or pathway that their identifiers have in BiGG, VMH, KEGG or MetaCyc, so a group may be only a fragment of its pathway.

1. ATP:4-amino-5-hydroxymethyl-2-methylpyrimidine 5-phosphotransferase, EC 2.7.1.49
   ATP + Toxopyrimidine <=> ADP + H+ + 4-Amino-5-phosphomethyl-2-methylpyrimidine  (cytosol)
   Genes: AAT18_RS20030
   KEGG R03471

2. ATP:4-amino-2-methyl-5-phosphomethylpyrimidine phosphotransferase, EC 2.7.4.7
   ATP + H+ + 4-Amino-5-phosphomethyl-2-methylpyrimidine <=> ADP + 4-Amino-2-methyl-5-diphosphomethylpyrimidine  (cytosol)
   Genes: AAT18_RS20030
   KEGG R04509

3. 2-methyl-4-amino-5-hydroxymethylpyrimidine-diphosphate:4-methyl-5-(2-phosphoethyl)-thiazole 2-methyl-4-aminopyridine-5-methenyltransferase, EC 2.5.1.3
   4-Methyl-5--2-phosphoethyl-thiazole + 4-Amino-2-methyl-5-diphosphomethylpyrimidine => PPi + Thiamine phosphate  (cytosol)
   KEGG R03223

4. ATP:thiamin-phosphate phosphotransferase, EC 2.7.4.16
   ATP + H+ + Thiamine phosphate <=> ADP + TPP  (cytosol)
   Genes: AAT18_RS11155
   KEGG R00617

5. 1-Deoxy-D-xylulose-5-phosphate pyruvate-lyase (carboxylating), EC 2.2.1.7
   Pyruvate + H+ + Glyceraldehyde3-phosphate => CO2 + 1-deoxy-D-xylulose5-phosphate  (cytosol)
   Genes: AAT18_RS12240
   KEGG R05636

6. ATP:4-methyl-5-(2-hydroxyethyl)-thiazole 2-phosphotransferase, EC 2.7.1.50
   ATP + 4-Methyl-5--2-hydroxyethyl-thiazole <=> ADP + H+ + 4-Methyl-5--2-phosphoethyl-thiazole  (cytosol)
   Genes: AAT18_RS15650
   KEGG R04448